KBase model GCF_000186345.1: Terpenoid backbone biosynthesis
Organism: Isosphaera pallida ATCC 43644
12 reactions and 8 genes.
The model file names no subsystems; reactions are grouped by the subsystem or pathway that their identifiers have in BiGG, VMH, KEGG or MetaCyc, so a group may be only a fragment of its pathway.

1. dimethyallyl diphosphate:NADP+ oxidoreductase (rxn04996_c0), EC 1.17.1.2
   NADPH + H+ + 1-Hydroxy-2-methyl-2-butenyl 4-diphosphate → H2O + NADP + DMAPP  (cytosol)
   Genes: ISOP_RS12245

2. Dimethylallyl-diphosphate:isopentenyl-diphosphate (rxn01213_c0), EC 2.5.1.1
   Isopentenyldiphosphate + DMAPP → PPi + H+ + Geranyldiphosphate  (cytosol)
   Genes: ISOP_RS09605 and ISOP_RS01460

3. Geranyl-diphosphate:isopentenyl-diphosphate geranyltrans-transferase (rxn01466_c0), EC 2.5.1.10
   Isopentenyldiphosphate + Geranyldiphosphate → PPi + H+ + Farnesyldiphosphate  (cytosol)
   Genes: ISOP_RS09605 and ISOP_RS01460

4. trans,trans-Farnesyl-diphosphate:isopentenyl-diphosphate farnesyltranstransferase (rxn01486_c0), EC 2.5.1.29
   Isopentenyldiphosphate + Farnesyldiphosphate → PPi + H+ + Geranylgeranyl diphosphate  (cytosol)
   Genes: ISOP_RS01460 or ISOP_RS01460

5. Undecaprenyl diphosphate synthase (rxn09345_c0), EC 2.5.1.31
   8 Isopentenyldiphosphate + Farnesyldiphosphate ⇌ 8 PPi + 8 H+ + Bactoprenyl diphosphate  (cytosol)
   Genes: ISOP_RS05150

6. 1-Deoxy-D-xylulose-5-phosphate isomeroreductase (rxn03958_c0), EC 1.1.1.267
   NADP + 2-C-methyl-D-erythritol4-phosphate ⇌ NADPH + H+ + 1-deoxy-D-xylulose5-phosphate  (cytosol)
   Genes: ISOP_RS17005

7. 1-hydroxy-2-methyl-2-(E)-butenyl 4-diphosphate reductase (dmpp) (rxn08352_c0), EC 1.17.1.2
   NADH + H+ + 1-Hydroxy-2-methyl-2-butenyl 4-diphosphate → H2O + NAD + DMAPP  (cytosol)
   Genes: ISOP_RS12245

8. isopentenyl-diphosphate:NAD+ oxidoreductase (rxn08756_c0), EC 1.17.1.2
   NADH + H+ + 1-Hydroxy-2-methyl-2-butenyl 4-diphosphate → H2O + NAD + Isopentenyldiphosphate  (cytosol)
   Genes: ISOP_RS12245

9. CTP: 2-C-Methyl-D-erythritol 4-phosphate cytidylyltransferase (rxn03907_c0), EC 2.7.7.60
   CTP + 2-C-methyl-D-erythritol4-phosphate ⇌ PPi + 4--cytidine5-diphospho-2-C-methyl-D-erythritol  (cytosol)
   Genes: ISOP_RS16620

10. ATP:4-(Cytidine 5'-diphospho)-2-C-methyl-D-erythritol 2-phosphotransferase (rxn03908_c0), EC 2.7.1.148
   ATP + 4--cytidine5-diphospho-2-C-methyl-D-erythritol ⇌ ADP + H+ + 2-phospho-4--cytidine5-diphospho-2-C-methyl-D-erythritol  (cytosol)
   Genes: ISOP_RS19990

11. 2-Phospho-4-(cytidine 5'-diphospho)-2-C-methyl-D-erythritol CMP-lyase (cyclizing) (rxn03910_c0), EC 4.6.1.12
   2-phospho-4--cytidine5-diphospho-2-C-methyl-D-erythritol ⇌ CMP + 2-C-methyl-D-erythritol2-4-cyclodiphosphate  (cytosol)
   Genes: ISOP_RS19725

12. isopentenyl-diphosphate:NAD(P)+ oxidoreductase (rxn04113_c0), EC 1.17.1.2
   NADPH + H+ + 1-Hydroxy-2-methyl-2-butenyl 4-diphosphate → H2O + NADP + Isopentenyldiphosphate  (cytosol)
   Genes: ISOP_RS12245

Genes: ISOP_RS12245, ISOP_RS01460, ISOP_RS17005, ISOP_RS19725, ISOP_RS19990, ISOP_RS16620, ISOP_RS09605, ISOP_RS05150